One subsystem of AGORA2 Escherichia coli KTE50, a genome-scale metabolic model of Escherichia coli KTE50, version 2.01: 15 reactions and 22 genes.

- S-Alkyl-L-cysteine S-oxide <-> 2-aminoacrylic acid + Alkyl sulfenate in the cytosol. S-Alkyl-L-cysteine S-oxide alkyl-sulfenate-lyase, encoded by A1S9_RS22175 or WP_001305986.1.
- Menaquinol 8 + Phosphoadenosine phosphosulfate -> 2 proton + Menaquinone 8 + adenosine 3,5-bismonophosphate(4-) + Sulfite in the cytosol. Adenosine phosphosulfate reductase (Menaquinol) (EC 1.8.4.8), encoded by 1182657.3.2210_13.peg.
- alpha-D-Glucosyl-1,6-alpha-D-glucosyl-1,6-alpha-D-glucosyl-1,3-1-O- alkyl-2-O-acylglycerol + Phosphoadenosine phosphosulfate <-> 6-Sulfo-alpha-D-glucosyl-1,6-alpha-D-glucosyl-1,6-alpha-D-glucosyl- 1,3-1-O-alkyl-2-O-acylglycerol + proton + adenosine 3,5-bismonophosphate(4-) in the cytosol. 3-Phosphoadenylylsulfate:triglucosyl-1-O-alkyl-2-O-acylglycerol 6-sulfotransferase, encoded by WP_001586270.1.
- 5 proton + 3 Nicotinamide adenine dinucleotide phosphate - reduced + Sulfite -> 3 Water + Hydrogen sulfide + 3 Nicotinamide adenine dinucleotide phosphate in the cytosol. sulfite reductase (NADPH2) (EC 1.8.1.2), encoded by 1182657.3.4595_14.peg or 1182657.3.4596_15.peg.
- 2 Reduced glutathione + thiosulfate(2-) <-> Oxidized glutathione + Hydrogen sulfide + Sulfite in the cytosol. Thiosulfate thiol sulfurtransferase, encoded by WP_000144587.1.
- hydrogen cyanide + thiosulfate(2-) <-> proton + Sulfite + thiocyanate in the cytosol. Thiosulfate Sulfurtransferase (EC 2.8.1.1), encoded by A1S9_RS20230.
- 2 Aryl thiol + Hydroperoxide <-> Water + alcohol + Oxidized thiol-containing reductant (R-S-S-R) in the cytosol. thiol-containing-reductant:hydroperoxide oxidoreductase, encoded by WP_001068682.1.
- Acetoacetate + Coenzyme M + Nicotinamide adenine dinucleotide phosphate <-> Carbon dioxide + Nicotinamide adenine dinucleotide phosphate - reduced + 2-(2-Oxopropylthio)ethanesulfonate in the cytosol. 2-mercaptoethanesulfonate,acetoacetate:NADP+ oxidoreductase, encoded by WP_000537432.1.
- Water + S-Methyl-3-phospho-1-thio-D-glycerate <-> proton + S-Methyl-1-thio-D-glycerate + hydrogenphosphate in the cytosol. S-Methyl-3-phospho-1-thio-D-glycerate phosphohydrolase, encoded by A1S9_RS20425 or WP_001586340.1.
- hydrogenphosphate + Sulfoacetaldehyde -> Acetyl phosphate + proton + Sulfite in the cytosol. Sulfoacetaldehyde acetyltransferase (EC 2.3.3.15), encoded by A1S9_RS13470 or WP_001285891.1.
- ATP + GTP + Water + sulfate -> 5-adenylyl sulfate(2-) + GDP + hydrogenphosphate + Diphosphate in the cytosol. Sulfate adenyltransferase (EC 2.7.7.4), encoded by A1S9_RS01255 and (WP_000372392.1 or A1S9_RS01250).
- 2-Oxoglutarate + O2 + Taurine -> Aminoacetaldehyde + Carbon dioxide + proton + Sulfite + Succinate in the cytosol. Taurine dioxygenase (EC 1.14.11.17), encoded by A1S9_RS13315.
- Reduced FMN + O2 + Taurine -> Aminoacetaldehyde + FMN + Water + proton + Sulfite in the cytosol. FMN-dependent monooxygenase taurine, encoded by WP_000055959.1 or A1S9_RS10370.
- Water + Phosphoadenosine phosphosulfate + Reduced thioredoxin -> AMP + 2 proton + hydrogenphosphate + Sulfite + Oxidized thioredoxin in the cytosol. AMP,sulfite:thioredoxin-disulfide oxidoreductase(adenosine-5-phosphosulfate-forming) (EC 1.8.4.10), encoded by unknown gene and A1S9_RS01195.
- proton + Nicotinamide adenine dinucleotide phosphate - reduced + Oxidized thioredoxin <-> Nicotinamide adenine dinucleotide phosphate + Reduced thioredoxin in the cytosol. Thioredoxin reductase (EC 1.8.1.9), encoded by A1S9_RS10585.

Genes: A1S9_RS22175, WP_001305986.1, 1182657.3.2210_13.peg, WP_001068682.1, WP_000537432.1, A1S9_RS20425, WP_001586340.1, A1S9_RS01195, A1S9_RS13470, WP_001285891.1, A1S9_RS01255, WP_000372392.1, A1S9_RS01250, 1182657.3.4595_14.peg, 1182657.3.4596_15.peg, A1S9_RS13315, WP_000055959.1, A1S9_RS10370, WP_001586270.1, A1S9_RS20230, A1S9_RS10585, WP_000144587.1

Subsystem: Sulfur metabolism